nitrate reduction VI (assimilatory) in an organism or community that the file does not name
Subsystem of Core_model_1_0_0_alpha (Subasree514/Flux_Simulations), a genome-scale metabolic model of an organism or community that the file does not name. It holds 4 reactions.

- Nitrite + 8 H+ + 6 Reduced_ferredoxins → NH3 + 6 Oxidized_ferredoxins + 2 H2O in the plastid. FERREDOXIN--NITRITE-REDUCTASE-RXN:Ferredoxin--nitrite reductase (EC 1.7.7.1), no gene assigned.
- NH3 + ATP + L-Glutamate → ADP + L-Glutamine + H+ + Pi in the cytoplasm. GLUTAMINESYN-RXN:Glutamate--ammonia ligase (EC 6.3.1.2), no gene assigned.
- NH3 + ATP + L-Glutamate → ADP + L-Glutamine + H+ + Pi in the mitochondrion. GLUTAMINESYN-RXN:Glutamate--ammonia ligase (EC 6.3.1.2), no gene assigned.
- NH3 + ATP + L-Glutamate → ADP + L-Glutamine + H+ + Pi in the plastid. GLUTAMINESYN-RXN:Glutamate--ammonia ligase (EC 6.3.1.2), no gene assigned.